# Cardiolipin Biosynthesis CL(8:0/17:0/i-17:0/i-17:0) (SMP0302152)

Organism: Mus musculus
Category: Metabolite Pathway / Metabolic

## Summary
Cardiolipin (CL) is an important component of the inner mitochondrial membrane where it constitutes about 20% of the total lipid composition. It is essential for the optimal function of numerous enzymes that are involved in mitochondrial energy metabolism (Wikipedia). Cardiolipin biosynthesis occurs mainly in the mitochondria, but there also exists an alternative synthesis route for CDP-diacylglycerol that takes place in the endoplasmic reticulum. This second route may supplement this pathway. All membrane-localized enzymes are coloured dark green in the image. First, dihydroxyacetone phosphate (or glycerone phosphate) from glycolysis is used by the cytosolic enzyme glycerol-3-phosphate dehydrogenase [NAD(+)] to synthesize sn-glycerol 3-phosphate. Second, the mitochondrial outer membrane enzyme glycerol-3-phosphate acyltransferase esterifies an acyl-group to the sn-1 position of sn-glycerol 3-phosphate to form 1-acyl-sn-glycerol 3-phosphate (lysophosphatidic acid or LPA). Third, the enzyme 1-acyl-sn-glycerol-3-phosphate acyltransferase converts LPA into phosphatidic acid (PA or 1,2-diacyl-sn-glycerol 3-phosphate) by esterifying an acyl-group to the sn-2 position of the glycerol backbone. PA is then transferred to the inner mitochondrial membrane to continue cardiolipin synthesis. Fourth, magnesium-dependent phosphatidate cytidylyltransferase catalyzes the conversion of PA into CDP-diacylglycerol. Fifth, CDP-diacylglycerol--glycerol-3-phosphate 3-phosphatidyltransferase synthesizes phosphatidylglycerophosphate (PGP). Sixth, phosphatidylglycerophosphatase and protein-tyrosine phosphatase dephosphorylates PGP to form phosphatidylglycerol (PG). Last, cardiolipin synthase catalyzes the synthesis of cardiolipin by transferring a phosphatidyl group from a second CDP-diacylglycerol to PG. It requires a divalent metal cation cofactor.

## References
PMID 3027100, PMID 3755721, PMID 3015943, PMID 1721057, PMID 16682971, PMID 16141072